Methane metabolism - Mycoplasmoides gallisepticum R(high)
KEGG pathway mgh00680
Organism: Mycoplasmoides gallisepticum R(high) (Prokaryotes > Bacteria > Mycoplasmatota > Mycoplasmoides)
Derived from the reference map by orthology, which does not show that the pathway is active here.
Class: Metabolism > Energy metabolism

Formaldehyde assimilation, ribulose monophosphate pathway (module M00345, partly present):
1) D-Ribulose 5-phosphate + Formaldehyde => D-arabino-Hex-3-ulose 6-phosphate. Reaction R05338. No gene is listed for this step.
2) D-arabino-Hex-3-ulose 6-phosphate => D-Fructose 6-phosphate. Reaction R05339. No gene is listed for this step.
3) D-Fructose 6-phosphate => D-Fructose 1,6-bisphosphate. ATP + D-Fructose 6-phosphate <=> ADP + D-Fructose 1,6-bisphosphate (R00756, EC 2.7.1.11). Catalysed by 6-phosphofructokinase 1: pfkA (MGAH_0157).
4) D-Fructose 1,6-bisphosphate <=> D-Glyceraldehyde 3-phosphate. D-Fructose 1,6-bisphosphate <=> Glycerone phosphate + D-Glyceraldehyde 3-phosphate (R01068, EC 4.1.2.13). Catalysed by fructose-bisphosphate aldolase, class II: fba (MGAH_0498).

Further reactions:
  Glycine => L-Serine. 5,10-Methylenetetrahydrofolate + Glycine + H2O <=> Tetrahydrofolate + L-Serine (R00945, EC 2.1.2.1). Catalysed by glycine hydroxymethyltransferase: glyA (MGAH_1146).
  2-Phospho-D-glycerate <=> Phosphoenolpyruvate. 2-Phospho-D-glycerate <=> Phosphoenolpyruvate + H2O (R00658, EC 4.2.1.11). Catalysed by enolase 1/2/3: eno (MGAH_0209).
  Acetate <=> Acetyl phosphate. ATP + Acetate <=> ADP + Acetyl phosphate (R00315, EC 2.7.2.1). Catalysed by acetate kinase: ackA (MGAH_0169).
  Acetyl phosphate <=> Acetyl-CoA. Acetyl-CoA + Orthophosphate <=> CoA + Acetyl phosphate (R00230, EC 2.3.1.8). Catalysed by phosphate acetyltransferase: pta (MGAH_0432).
  L-Serine => 5,10-Methylenetetrahydromethanopterin. L-Serine + 5,6,7,8-Tetrahydromethanopterin <=> 5,10-Methylenetetrahydromethanopterin + Glycine + H2O (R09099, EC 2.1.2.1). Catalysed by glycine hydroxymethyltransferase: glyA.
  2-Phospho-D-glycerate <=> 3-Phospho-D-glycerate (R01518, EC 5.4.2.12). Catalysed by 2,3-bisphosphoglycerate-independent phosphoglycerate mutase: gpmI (MGAH_0356).
